One subsystem of EMBL GEMs Paracoccus yeei FDAARGOS 252, a genome-scale metabolic model of Paracoccus yeei FDAARGOS 252: 3 reactions and 4 genes.
The model file names no subsystems; reactions are grouped by the subsystem or pathway that their identifiers have in BiGG, VMH, KEGG or MetaCyc, so a group may be only a fragment of its pathway.

1. Glyoxylate oxidase
   Glyoxylate + H2O + NAD+ => 2 H+ + NADH + Oxalate  (cytosol)
   Genes: adh or WP_080623007.1

2. Glyoxylate dehydrogenase, EC 1.2.3.5
   Glyoxylate + H2O + O2 => H+ + Hydrogen peroxide + Oxalate  (cytosol)
   Genes: WP_080623242.1

3. Serine-glyoxilate aminotransferase, EC 2.6.1.45
   Glyoxylate + L-Serine <=> Glycine + Hydroxypyruvate  (cytosol)
   Genes: WP_080620590.1

Subsystem: Glyoxylate and dicarboxylate metabolism